Path2Models BMID000000142666: Streptomycin biosynthesis
Organism: Helicobacter pylori HUP-B14
2 reactions and 2 genes.
The model assigns no subsystems; reactions are grouped by the KEGG pathway of their KEGG reaction, so a group may be only a fragment of its pathway. Arrows are two-way because the pipeline did not curate directions.

1. ATP:D-glucose 6-phosphotransferase (MNXR2720_i), EC 2.7.1.1, 2.7.1.2
   H(+) + beta-D-glucose 6-phosphate(2-) + ADP ⇌ ATP + D-glucopyranose  (intracellular)
   Genes: HPB14_05155
   KEGG R00299

2. alpha-D-Glucose 1-phosphate 1,6-phosphomutase (MNXR53829_i), EC 5.4.2.2, 5.4.2.5
   beta-D-glucose 6-phosphate(2-) ⇌ alpha-D-glucose 1-phosphate(2-)  (intracellular)
   Genes: HPB14_06070
   KEGG R08639